Lactobacillus plantarum strain RI-113 (Tjmoutinho/Lactobacillus): Starch and sucrose metabolism
Organism: Lactiplantibacillus plantarum
10 reactions and 16 genes.
The model file names no subsystems; reactions are grouped by the subsystem or pathway that their identifiers have in BiGG, VMH, KEGG or MetaCyc, so a group may be only a fragment of its pathway.

- ATP + Glucose-1-phosphate <=> PPi + ADPglucose in the cytosol. ATP:alpha-D-glucose-1-phosphate adenylyltransferase (EC 2.7.7.27), encoded by 1590_._384_._peg_._2668 and 1590_._384_._peg_._2669.
- Phosphate + TRHL <=> D-Glucose + beta-D-Glucose 1-phosphate in the cytosol. alpha,alpha-Trehalose:orthophosphate beta-D-glucosyltransferase (EC 2.4.1.64), encoded by 1590_._384_._peg_._1137 or 1590_._384_._peg_._2535.
- Phosphate + Maltose <=> D-Glucose + beta-D-Glucose 1-phosphate in the cytosol. Maltose:phosphate 1-beta-D-glucosyltransferase (EC 2.4.1.8), encoded by 1590_._384_._peg_._1137 or 1590_._384_._peg_._2535.
- H2O + Trehalose 6-phosphate <=> D-Glucose + D-glucose-6-phosphate in the cytosol. alpha,alpha-Trehalose-6-phosphate phosphoglucohydrolase (EC 3.2.1.122, 3.2.1.93), encoded by 1590_._384_._peg_._2467 or 1590_._384_._peg_._610.
- H2O + Amylotriose <=> D-Glucose + Maltose in the cytosol. Maltodextrin glucosidase (maltotriose) (EC 2.4.1.8, 3.2.1.20), encoded by 1590_._384_._peg_._2525 or 1590_._384_._peg_._2528 or 1590_._384_._peg_._2542.
- H2O + Maltose => 2 D-Glucose in the cytosol. maltose glucohydrolase (EC 3.2.1.20), encoded by (1590_._384_._peg_._2525 or 1590_._384_._peg_._2528 or 1590_._384_._peg_._2542) or 1590_._384_._peg_._2826 or 1590_._384_._peg_._2741.
- beta-D-Glucose 1-phosphate <=> beta-D-Glucose 6-phosphate in the cytosol. beta-D-Glucose 1-phosphate 1,6-phosphomutase (EC 5.4.2.6), encoded by (1590_._384_._peg_._2635 or 1590_._384_._peg_._2662 or 1590_._384_._peg_._3198) or (1590_._384_._peg_._2635 or 1590_._384_._peg_._2662 or 1590_._384_._peg_._3198).
- H2O + CELB => 2 beta-D-Glucose in the cytosol. cellobiose glucohydrolase (EC 3.2.1.21), encoded by 1590_._384_._peg_._2743.
- H+ + Glucose-1-phosphate + 1,3-Bisphospho-D-glycerate <=> 3-Phosphoglycerate + alpha-D-glucose-1,6-biphosphate in the cytosol. 3-phospho-D-glyceroyl-phosphate:alpha-D-glucose-1-phosphate 6-phosphotransferase (EC 2.7.1.106), encoded by 1590_._384_._peg_._990.
- H2O + CELB => 2 D-Glucose in the cytosol. cellobiose glucohydrolase (EC 3.2.1.21, 3.2.1.74), encoded by 1590_._384_._peg_._2743.

Genes: 1590_._384_._peg_._2525, 1590_._384_._peg_._2528, 1590_._384_._peg_._2542, 1590_._384_._peg_._2826, 1590_._384_._peg_._2741, 1590_._384_._peg_._2668, 1590_._384_._peg_._2669, 1590_._384_._peg_._1137, 1590_._384_._peg_._2535, 1590_._384_._peg_._2743, 1590_._384_._peg_._990, 1590_._384_._peg_._2635, 1590_._384_._peg_._2662, 1590_._384_._peg_._3198, 1590_._384_._peg_._2467, 1590_._384_._peg_._610